# Lysine Biosynthesis (SMP0381235)

Organism: Bacteroides caccae ATCC 43185
Category: Metabolite Pathway / Metabolic
Propagated by homology from SMP0000794

## Summary
Lysine is biosynthesized from L-aspartic acid. L-Aspartic acid can be incorporated into the cell through various methods: C4 dicarboxylate/orotate:H+ symporter, glutamate/aspartate:H+ symporter GltP, dicarboxylate transporter, C4 dicarboxylate/C4 monocarboxylate transporter DauA, and glutamate/aspartate ABC transporter. L-Aspartic acid is phosphorylated by an ATP-driven aspartate kinase resulting in ADP and L-aspartyl-4-phosphate. L-Aspartyl-4-phosphate is then dehydrogenated through an NADPH-driven aspartate semialdehyde dehydrogenase resulting in a release of phosphate, NADP, and L-aspartic 4-semialdehyde (involved in methionine biosynthesis). L-Aspartic 4-semialdehyde interacts with a pyruvic acid through a 4-hydroxy-tetrahydrodipicolinate synthase resulting in a release of hydrogen ion, water, and (2S,4S)-4-hydroxy-2,3,4,5-tetrahydrodipicolinate. The latter compound is then reduced by an NADPH-driven 4-hydroxy-tetrahydrodipicolinate reductase resulting in a release of water, NADP, and (S)-2,3,4,5-tetrahydrodipicolinate, This compound interacts with succinyl-CoA and water through a tetrahydrodipicolinate succinylase resulting in a release of coenzyme A and N-succinyl-2-amino-6-ketopimelate. This compound interacts with L-glutamic acid through an N-succinyldiaminopimelate aminotransferase resulting in oxoglutaric acid and N-succinyl-L,L-2,6-diaminopimelate. The latter compound is then desuccinylated by reacting with water through an N-succinyl-L-diaminopimelate desuccinylase resulting in a succinic acid and L,L-diaminopimelate. This compound is then isomerized through a diaminopimelate epimerase resulting in a meso-diaminopimelate (involved in peptidoglycan biosynthesis I). This compound is then decarboxylated by a diaminopimelate decarboxylase resulting in a release of carbon dioxide and L-lysine. L-Lysine is then incorporated into the lysine degradation pathway. Lysine also regulates its own biosynthesis by repressing dihydrodipicolinate synthase and also by repressing lysine-sensitive aspartokinase 3. Diaminopielate is a precursor for lysine as well as other cell wall components. Synthesis of lysine starts by converting L-aspartic acid (L-aspartate) to L-Aspartyl-4-phosphate by aspartate kinase. L-Aspartyl-4-phosphate transforms to form L-aspartic 4-semialdehyde (L-aspartate semialdehyde) by aspartate semialdehyde dehydrogenase with NADPH. L-aspartic 4-semialdehyde can start the metabolic pathway of synthesis of methionine as well as synthesis of threonine. Aspartate kinase can be regulated by its end product: L-Lysine.